Edwardsiella_ictaluri_Metacyc (JunGeng/Microbiota-D3): acetylene degradation
Organism: Edwardsiella ictaluri
4 reactions and 4 genes.

1. alcohol dehydrogenase;ethanol dehydrogenase;NAD-dependent alcohol dehydrogenase;ethanol:NAD+ oxidoreductase, EC 1.1.1.1
   ethanol + NAD+ <=> acetaldehyde + NADH + H+  (system)
   Genes: adhE [WP_015871002.1]

2. acetaldehyde dehydrogenase (acylating);acetaldehyde dehydrogenase (acetylating);acylating aldehyde dehydrogenase, EC 1.2.1.10
   acetaldehyde + CoA + NAD+ <=> acetyl-CoA + NADH + H+  (system)
   Genes: adhE [WP_015871002.1]

3. phosphate acetyltransferase;phosphotransacetylase, EC 2.3.1.8
   acetyl-CoA + phosphate <=> acetyl phosphate + CoA  (system)
   Genes: pta [WP_015871966.1]

4. acetate kinase, EC 2.7.2.1
   acetate + ATP <=> acetyl phosphate + ADP  (system)
   Genes: purT [WP_015871184.1] or ackA [WP_015871965.1]

Genes: adhE, purT, ackA, pta